SRR9222117.asm1 (Gibbons-Lab/2021_microbiome_course_data): Transport, extracellular
Organism: an organism or community that the file does not name
55 reactions and 42 genes.
The model file names no subsystems; reactions are grouped by the subsystem or pathway that their identifiers have in BiGG, VMH, KEGG or MetaCyc, so a group may be only a fragment of its pathway.

1. L arabinitol transport via passive diffusion (ABTt)
   L Arabinitol [extracellular space] ⇌ L Arabinitol [cytosol]

2. Acetaldehyde reversible transport (ACALDt)
   Acetaldehyde [extracellular space] ⇌ Acetaldehyde [cytosol]
   Genes: none (spontaneous)

3. N-acetyl-D-mannosamine transport via PTS (ACMANApts)
   N-Acetyl-D-mannosamine [extracellular space] + Phosphoenolpyruvate [cytosol] → N-Acetyl-D-mannosamine 6-phosphate [cytosol] + Pyruvate [cytosol]
   Genes: k141_157_72 or (k141_116_38 and k141_116_39)

4. N-acetylneuraminate proton symport (ACNAMt2)
   N-Acetylneuraminate [extracellular space] + H+ [extracellular space] → N-Acetylneuraminate [cytosol] + H+ [cytosol]
   Genes: k141_7_41

5. L alanine reversible transport via proton symport (ALAt2r)
   L-Alanine [extracellular space] + H+ [extracellular space] → L-Alanine [cytosol] + H+ [cytosol]
   Genes: k141_149_138 or k141_79_56

6. Alanine-Sodium symporter (ALAt4)
   L-Alanine [extracellular space] + Sodium [extracellular space] → L-Alanine [cytosol] + Sodium [cytosol]
   Genes: k141_149_138 or k141_158_42 or k141_23_42 or k141_79_232 or k141_79_56

7. L-asparagine transport in via sodium symport (ASNt4)
   L-Asparagine [extracellular space] + Sodium [extracellular space] → L-Asparagine [cytosol] + Sodium [cytosol]
   Genes: k141_158_42 or k141_23_42 or k141_79_232

8. Benzoate transport (diffusion) (BZt)
   Benzoate [extracellular space] ⇌ Benzoate [cytosol]
   Genes: none (spontaneous)

9. CAATPS
   ATP [cytosol] + 2 Calcium [cytosol] + H2O [cytosol] → ADP [cytosol] + 2 Calcium [extracellular space] + H+ [extracellular space] + Phosphate [cytosol]
   Genes: k141_149_120

10. CO2 transporter via diffusion (CO2t)
   CO2 [extracellular space] ⇌ CO2 [cytosol]
   Genes: none (spontaneous)

11. L cysteine reversible transport via proton symport (CYSt2r)
   L-Cysteine [extracellular space] + H+ [extracellular space] → L-Cysteine [cytosol] + H+ [cytosol]
   Genes: k141_79_51

12. Cytidine transport in via sodium symport (CYTDt4)
   Cytidine [extracellular space] + Sodium [extracellular space] → Cytidine [cytosol] + Sodium [cytosol]
   Genes: k141_158_69

13. Deoxyadenosine transport in via proton symport (DADNt2)
   Deoxyadenosine [extracellular space] + H+ [extracellular space] → Deoxyadenosine [cytosol] + H+ [cytosol]
   Genes: k141_158_69

14. Deoxycytidine transport in via proton symport (DCYTt2)
   Deoxycytidine [extracellular space] + H+ [extracellular space] → Deoxycytidine [cytosol] + H+ [cytosol]
   Genes: k141_158_69

15. Deoxyguanosine transport in via proton symport (DGSNt2)
   Deoxyguanosine [extracellular space] + H+ [extracellular space] → Deoxyguanosine [cytosol] + H+ [cytosol]
   Genes: k141_158_69

16. Deoxyinosine transport in via proton symport (DINSt2)
   Deoxyinosine [extracellular space] + H+ [extracellular space] → Deoxyinosine [cytosol] + H+ [cytosol]
   Genes: k141_158_69

17. Deoxyribose transport via ABC system (DRIBabc)
   ATP [cytosol] + Deoxyribose [extracellular space] + H2O [cytosol] → ADP [cytosol] + Deoxyribose [cytosol] + H+ [cytosol] + Phosphate [cytosol]
   Genes: k141_87_42

18. Deoxyuridine transport in via proton symport (DURIt2)
   Deoxyuridine [extracellular space] + H+ [extracellular space] → Deoxyuridine [cytosol] + H+ [cytosol]
   Genes: k141_158_69

19. Ethanolamine transport via diffusion  extracellular (ETHAt)
   Ethanolamine [extracellular space] ⇌ Ethanolamine [cytosol]
   Genes: k141_79_82

20. Iron  II  transport (FE2t)
   Fe2+ [extracellular space] → Fe2+ [cytosol]
   Genes: k141_157_78 or k141_158_84 or k141_178_76 or k141_178_77 or k141_178_78 or k141_79_46 or k141_7_166

21. Transport of N-Formimidoyl-L-Glutamate (FORGLUt)
   N-Formimidoyl-L-glutamate [cytosol] ⇌ N-Formimidoyl-L-glutamate [extracellular space]

22. Formate transport via diffusion (FORt)
   Formate [cytosol] → Formate [extracellular space]
   Genes: k141_79_214

23. Fructose transport via PEP:Pyr PTS (f6p generating) (FRUpts2)
   D-Fructose [extracellular space] + Phosphoenolpyruvate [cytosol] → D-Fructose 6-phosphate [cytosol] + Pyruvate [cytosol]
   Genes: k141_149_16 or k141_149_181 or k141_156_16 or (k141_149_180 and k141_149_182) or (k141_149_181 and k141_149_182) or (k141_149_180 and k141_149_181 and k141_149_182)

24. Fumarate transport via proton symport (2 H) (FUMt2_2)
   Fumarate [extracellular space] + 2 H+ [extracellular space] → Fumarate [cytosol] + 2 H+ [cytosol]
   Genes: k141_79_51

25. Glycoaldehydye reversible transport (GCALDt)
   Glycolaldehyde [extracellular space] ⇌ Glycolaldehyde [cytosol]

26. Glycolate transport via diffusion (GLYCLTt)
   Glycolate [extracellular space] ⇌ Glycolate [cytosol]

27. Glycine reversible transport via proton symport (GLYt2r)
   Glycine [extracellular space] + H+ [extracellular space] → Glycine [cytosol] + H+ [cytosol]
   Genes: k141_149_138 or k141_79_56

28. Glycine transport via sodium symport (GLYt4)
   Glycine [extracellular space] + Sodium [extracellular space] → Glycine [cytosol] + Sodium [cytosol]
   Genes: k141_158_42 or k141_23_42 or k141_79_232 or k141_79_56

29. Guanine transport (GUAt)
   Guanine [extracellular space] ⇌ Guanine [cytosol]
   Genes: k141_157_66

30. Guanine reversible transport via proton symport (GUAt2r)
   Guanine [extracellular space] + H+ [extracellular space] → Guanine [cytosol] + H+ [cytosol]
   Genes: k141_178_19

31. H2O transport via diffusion (H2Ot)
   H2O [extracellular space] ⇌ H2O [cytosol]
   Genes: none (spontaneous)

32. Hypoxanthine reversible transport via proton symport (HXANt2r)
   H+ [extracellular space] + Hypoxanthine [extracellular space] → H+ [cytosol] + Hypoxanthine [cytosol]
   Genes: k141_178_19

33. Potassium reversible transport  via proton symport (Kt2r)
   H+ [extracellular space] + Potassium [extracellular space] → H+ [cytosol] + Potassium [cytosol]
   Genes: k141_156_41 or (k141_118_3 and k141_156_41) or (k141_118_3 and k141_158_141)

34. Maltotetraose transport via ABC system (MALTTTRabc), EC 3.6.3
   ATP [cytosol] + H2O [cytosol] + Maltotetraose [extracellular space] → ADP [cytosol] + H+ [cytosol] + Maltotetraose [cytosol] + Phosphate [cytosol]
   Genes: k141_102_1 and k141_102_2

35. Maltose transport in via proton symport (MALTt2)
   H+ [extracellular space] + Maltose [extracellular space] → H+ [cytosol] + Maltose [cytosol]
   Genes: k141_7_41

36. Malate transport via proton symport (2 H) (MALt2_2)
   2 H+ [extracellular space] + L-Malate [extracellular space] → 2 H+ [cytosol] + L-Malate [cytosol]
   Genes: k141_79_51

37. D mannose transport in via proton symport (MANt2)
   H+ [extracellular space] + D-Mannose [extracellular space] → H+ [cytosol] + D-Mannose [cytosol]
   Genes: k141_7_41

38. Sodium proton antiporter  HNA is 11 (NAt3_1)
   H+ [extracellular space] + Sodium [cytosol] → H+ [cytosol] + Sodium [extracellular space]
   Genes: k141_149_128 or k141_19_37 or k141_25_72 or k141_67_50

39. Nicotinamide acid uptake (NCAMUP)
   Nicotinamide [extracellular space] ⇌ Nicotinamide [cytosol]

40. Ammonia reversible transport (NH4t)
   Ammonium [extracellular space] ⇌ Ammonium [cytosol]
   Genes: k141_84_27

41. NMN permease (NMNP)
   NMN [extracellular space] → NMN [cytosol]
   Genes: k141_53_2

42. Nmntp (NMNTP)
   H+ [extracellular space] + NMN [extracellular space] → H+ [cytosol] + NMN [cytosol]
   Genes: k141_53_2

43. NO transport (diffusion) (NOt)
   Nitric oxide [extracellular space] ⇌ Nitric oxide [cytosol]

44. Octadecenoate  n C181  transport in via uniport (OCDCEAt)
   Octadecenoate (n-C18:1) [extracellular space] ⇌ Octadecenoate (n-C18:1) [cytosol]

45. Phenylacetaldehyde transport  extracellular (PACALDt)
   Phenylacetaldehyde [cytosol] ⇌ Phenylacetaldehyde [extracellular space]

46. Heme transport (PHEMEt)
   Protoheme [extracellular space] ⇌ Protoheme [cytosol]

47. Spermidine transport in via proton antiport (SPMDt3i)
   H+ [extracellular space] + Spermidine [cytosol] → H+ [cytosol] + Spermidine [extracellular space]

48. Succinate transport via proton symport (SUCCt2r)
   H+ [extracellular space] + Succinate [extracellular space] → H+ [cytosol] + Succinate [cytosol]
   Genes: k141_79_51

49. Sucrose transport in via proton symport (SUCRt2)
   H+ [extracellular space] + Sucrose [extracellular space] → H+ [cytosol] + Sucrose [cytosol]
   Genes: k141_7_41

50. Thymidine transport in via sodium symport (THMDt4)
   Sodium [extracellular space] + Thymidine [extracellular space] → Sodium [cytosol] + Thymidine [cytosol]
   Genes: k141_158_69

51. Thymine reversible transport via facilated diffusion (THYMt)
   Thymine [extracellular space] ⇌ Thymine [cytosol]
   Genes: k141_157_66

52. Uracil transport via facilated diffusion (URAt)
   Uracil [extracellular space] ⇌ Uracil [cytosol]
   Genes: k141_157_66 or k141_178_35

53. Urea transport via facilitate diffusion (UREAt)
   Urea [extracellular space] ⇌ Urea [cytosol]

54. Uridine transport in via proton symport (URIt2)
   H+ [extracellular space] + Uridine [extracellular space] → H+ [cytosol] + Uridine [cytosol]
   Genes: k141_158_69

55. D xylose reversible transport (XYLt)
   D-Xylose [extracellular space] ⇌ D-Xylose [cytosol]
   Genes: k141_69_61 or (k141_149_180 and k141_149_182)